pyruvate fermentation to isobutanol (engineered) in Ectocarpus
Subsystem of 16bestgem Ectocarpus sp7, a genome-scale metabolic model of Ectocarpus. It holds 3 reactions and 5 genes.

1. (S)-2-acetolactate pyruvate-lyase (carboxylating)
   H+ + 2 pyruvate → (S)-2-acetolactate + CO2  (cytosol)
   Genes: Ec_06_003840_1

2. (R)-2,3-Dihydroxy-3-methylbutanoate:NADP+ oxidoreductase (isomerizing)
   (S)-2-acetolactate + NADPH + H+ → (2R)-2,3-dihydroxy-3-methylbutanoate + NADP+  (cytosol)
   Genes: (Ec_08_002220_1) or (Ec_09_003170_1) or (Ec_09_003170_2)

3. (R)-2,3-Dihydroxy-3-methylbutanoate hydro-lyase
   (2R)-2,3-dihydroxy-3-methylbutanoate → 3-methyl-2-oxobutanoate + H2O  (cytosol)
   Genes: Ec_03_000220_1